Rpom_05 (C-CoMP-STC/rpom-fba): Exchange and demand reactions
Organism: an organism or community that the file does not name
82 reactions.

Boundary reactions, cytosol, leaves the system: (R)-3-amino-2-methylpropanoate; dimethyl sulfide.
Boundary reactions, extracellular space, leaves the system: methanethiol; acetate; N-Acetyl-D-glucosamine; L-ascorbate; Cyanocobalamin; N,N'-diacetylchitobiose; dimethylsulfoniopropanoate; ectoine; beta-D-fructofuranose; D-glucopyranose 6-phosphate; beta-D-galactopyranose; D-glucosamine; L-glutamate; glycerol; glycolate; isethionate; (R)-lipoate; D-mannose; pyridoxine; pyruvate; selenate; spermidine; succinate; sulfite; []; D-glucopyranose; D-ribofuranose.
Boundary reactions, extracellular space, both ways: []; chloride; CO2; Co2+; []; Fe2+; []; H+; H2O; []; Mg2+; []; []; []; ammonium; []; oxygen; phosphate; selenite; sulfate; thiamine; []; biotin; nitrate; hydrogencarbonate.
Boundary reactions, extracellular space, closed by default: azelate; (R)-3-hydroxybutanoate; carnitine; choline; citrate; L-cysteate; DHPS; dimethylsulfoniopropanoate; ectoine; fumarate; malate; succinate; D-xylopyranose; glycerol; glycerol 3-phosphate; isethionate; N-acetyl-D-glucosamine; spermidine; cadaverine; spermidine; taurine; thymidine; trimethylamine N-oxide; L-glutamate; L-glutamine; L-aspartate; L-asparagine; L-valine.